Phenylalanine, tyrosine and tryptophan biosynthesis - Mycolicibacterium gilvum Spyr1
KEGG pathway msp00400
Organism: Mycolicibacterium gilvum Spyr1 (Prokaryotes > Bacteria > Actinomycetota > Mycolicibacterium)
The steps and any description are KEGG's general ones. This genome's genes are matched to them by orthology.
Class: Metabolism > Amino acid metabolism

[Shikimate pathway, phosphoenolpyruvate + erythrose-4P => chorismate (module M00022, complete in this genome)]
1. Phosphoenolpyruvate + D-Erythrose 4-phosphate => 2-Dehydro-3-deoxy-D-arabino-heptonate 7-phosphate. Phosphoenolpyruvate + D-Erythrose 4-phosphate + H2O <=> 2-Dehydro-3-deoxy-D-arabino-heptonate 7-phosphate + Orthophosphate (R01826, EC 2.5.1.54). Catalysed by 3-deoxy-7-phosphoheptulonate synthase: Mspyr1_43360, Mspyr1_23040.
2. 2-Dehydro-3-deoxy-D-arabino-heptonate 7-phosphate => 3-Dehydroquinate. 2-Dehydro-3-deoxy-D-arabino-heptonate 7-phosphate <=> 3-Dehydroquinate + Orthophosphate (R03083, EC 4.2.3.4). Catalysed by 3-dehydroquinate synthase: Mspyr1_30970.
3. 3-Dehydroquinate <=> 3-Dehydroshikimate. 3-Dehydroquinate <=> 3-Dehydroshikimate + H2O (R03084, EC 4.2.1.10). Catalysed by 3-dehydroquinate dehydratase II: Mspyr1_40150.
4. 3-Dehydroshikimate <=> Shikimate. Reaction R02413. No gene is listed for this step.
5. Shikimate => Shikimate 3-phosphate. ATP + Shikimate <=> ADP + Shikimate 3-phosphate (R02412, EC 2.7.1.71). Catalysed by shikimate kinase: Mspyr1_30980.
6. Shikimate 3-phosphate <=> 5-O-(1-Carboxyvinyl)-3-phosphoshikimate. Phosphoenolpyruvate + Shikimate 3-phosphate <=> Orthophosphate + 5-O-(1-Carboxyvinyl)-3-phosphoshikimate (R03460, EC 2.5.1.19). Catalysed by 3-phosphoshikimate 1-carboxyvinyltransferase: Mspyr1_40280.
7. 5-O-(1-Carboxyvinyl)-3-phosphoshikimate => Chorismate. 5-O-(1-Carboxyvinyl)-3-phosphoshikimate <=> Chorismate + Orthophosphate (R01714, EC 4.2.3.5). Catalysed by chorismate synthase: Mspyr1_30990.

[Tryptophan biosynthesis, chorismate => tryptophan (module M00023, partly present)]
1. Chorismate => Anthranilate. Chorismate + Ammonia <=> Anthranilate + Pyruvate + H2O (R00985, EC 4.1.3.27). Catalysed by anthranilate synthase component I: Mspyr1_29460. Alternatively: Chorismate + L-Glutamine <=> Anthranilate + Pyruvate + L-Glutamate (R00986, EC 4.1.3.27). Catalysed by anthranilate synthase component I: Mspyr1_29460.
2. Anthranilate <=> N-(5-Phospho-D-ribosyl)anthranilate. N-(5-Phospho-D-ribosyl)anthranilate + Diphosphate <=> Anthranilate + 5-Phospho-alpha-D-ribose 1-diphosphate (R01073, EC 2.4.2.18). Catalysed by anthranilate phosphoribosyltransferase: Mspyr1_22890.
3. N-(5-Phospho-D-ribosyl)anthranilate <=> 1-(2-Carboxyphenylamino)-1-deoxy-D-ribulose 5-phosphate (R03509, EC 5.3.1.24). Catalysed by phosphoribosyl isomerase A: Mspyr1_29520.
4. 1-(2-Carboxyphenylamino)-1-deoxy-D-ribulose 5-phosphate <=> Indoleglycerol phosphate. 1-(2-Carboxyphenylamino)-1-deoxy-D-ribulose 5-phosphate <=> Indoleglycerol phosphate + CO2 + H2O (R03508, EC 4.1.1.48). Catalysed by indole-3-glycerol phosphate synthase: Mspyr1_29440.
5. Indoleglycerol phosphate <=> L-Tryptophan. L-Serine + Indoleglycerol phosphate <=> L-Tryptophan + D-Glyceraldehyde 3-phosphate + H2O (R02722, EC 4.2.1.20). Catalysed by tryptophan synthase alpha chain: Mspyr1_29420; tryptophan synthase beta chain: Mspyr1_29430; tryptophan synthase beta chain: Mspyr1_24930.

[Phenylalanine biosynthesis, chorismate => phenylpyruvate => phenylalanine (module M00024, partly present)]
1. Chorismate <=> Prephenate (R01715, EC 5.4.99.5). Catalysed by chorismate mutase: Mspyr1_10550, Mspyr1_12610.
2. Prephenate => Phenylpyruvate. Prephenate <=> Phenylpyruvate + H2O + CO2 (R01373, EC 4.2.1.51). Catalysed by prephenate dehydratase: Mspyr1_50420.
3. Phenylpyruvate <=> L-Phenylalanine. L-Phenylalanine + 2-Oxoglutarate <=> Phenylpyruvate + L-Glutamate (R00694, EC 2.6.1.9). Catalysed by histidinol-phosphate aminotransferase: Mspyr1_49890, Mspyr1_29550.

[Tyrosine biosynthesis, chorismate => HPP => tyrosine (module M00025, partly present)]
1. Chorismate <=> Prephenate. Reaction R01715 (Mspyr1_10550, Mspyr1_12610), as in step 1 of module M00024.
2. Prephenate <=> 3-(4-Hydroxyphenyl)pyruvate. Prephenate + NAD+ <=> 3-(4-Hydroxyphenyl)pyruvate + CO2 + NADH + H+ (R01728, EC 1.3.1.12). Catalysed by prephenate dehydrogenase: Mspyr1_49700.
3. 3-(4-Hydroxyphenyl)pyruvate <=> L-Tyrosine. L-Tyrosine + 2-Oxoglutarate <=> 3-(4-Hydroxyphenyl)pyruvate + L-Glutamate (R00734, EC 2.6.1.9). Catalysed by histidinol-phosphate aminotransferase: Mspyr1_49890, Mspyr1_29550.

[Further reactions]
L-Arogenate => L-Phenylalanine. L-Arogenate <=> L-Phenylalanine + H2O + CO2 (R00691, EC 4.2.1.51). Catalysed by prephenate dehydratase: Mspyr1_50420.
Indoleglycerol phosphate <=> Indole. Indoleglycerol phosphate <=> Indole + D-Glyceraldehyde 3-phosphate (R02340, EC 4.2.1.20). Catalysed by tryptophan synthase alpha chain: Mspyr1_29420; tryptophan synthase beta chain: Mspyr1_29430; tryptophan synthase beta chain: Mspyr1_24930.
Indole => L-Tryptophan. L-Serine + Indole <=> L-Tryptophan + H2O (R00674, EC 4.2.1.20). Catalysed by tryptophan synthase alpha chain: Mspyr1_29420; tryptophan synthase beta chain: Mspyr1_29430; tryptophan synthase beta chain: Mspyr1_24930.

[Modules complete in this genome]
Shikimate pathway, phosphoenolpyruvate + erythrose-4P => chorismate (M00022)
